BiGGr 562_60434: genome-scale metabolic model of Escherichia coli (genome 562.60434)
A strain model in the BiGGr repository.

The model has 2732 reactions, 1944 metabolites and 1437 genes. Metabolites by compartment: cytosol 1135, periplasm 467, extracellular space 342.
The model file names no subsystems; reactions are grouped by the subsystem or pathway that their identifiers have in BiGG, VMH, KEGG or MetaCyc, so a group may be only a fragment of its pathway.

Subsystems (reactions, genes):
- Reactions with no subsystem: 579, 248
- Exchange and demand reactions: 337, 0
- Transport, Inner Membrane: 301, 253
- Transport, Outer Membrane Porin: 268, 8
- Alternate Carbon Metabolism: 208, 177
- Cofactor and Prosthetic Group Biosynthesis: 145, 131
- Transport: 132, 102
- Nucleotide Salvage Pathway: 128, 82
- Inorganic Ion Transport and Metabolism: 68, 68
- Cell Envelope Biosynthesis: 54, 40
- Oxidative Phosphorylation: 49, 95
- Glycerophospholipid metabolism: 39, 11
- Transport, Outer Membrane: 39, 21
- Arginine and proline metabolism: 38, 39
- Membrane Lipid Metabolism: 29, 10
- Purine and Pyrimidine Biosynthesis: 26, 21
- Tyrosine, Tryptophan, and Phenylalanine Metabolism: 24, 24
- Lipopolysaccharide Biosynthesis / Recycling: 22, 23
- Threonine and Lysine Metabolism: 19, 24
- Glycolysis / Gluconeogenesis: 18, 31
- Glycine and Serine Metabolism: 18, 20
- Valine, leucine, and isoleucine metabolism: 16, 15
- Nitrogen metabolism: 14, 10
- Methionine Metabolism: 14, 9
- Citric Acid Cycle: 12, 21
- Cysteine Metabolism: 12, 20
- Pentose phosphate pathway: 12, 14
- Nucleotide Metabolism: 9, 9
- Pyruvate metabolism: 9, 23
- Methylglyoxal Metabolism: 9, 12
- Alanine and Aspartate Metabolism: 8, 12
- Histidine metabolism: 8, 9
- Metabolite Repair: 8, 2
- Anaplerotic Reactions: 7, 10
- Folate Metabolism: 7, 8
- Cofactor and Prosthetic Group Metabolism: 5, 7
- Glyoxylate Metabolism: 5, 4
- Murein Recycling: 5, 5
- Glutamate metabolism: 4, 6
- Purine metabolism: 3, 2
- Amino Acid Metabolism: 2, 2
- Carbohydrates and related molecules: 2, 4
- Alternate Carbon: 2, 1
- Inorganic polyphosphates metabolism: 1, 3
- Vitamins & Cofactor Biosynthesis: 1, 1
- Nicotinate and nicotinamide metabolism: 1, 2
- Cell Wall/Membrane/Envelope Metabolism: 1, 1
- Folate biosynthesis: 1, 1
- Nucleotides and nucleic acids: 1, 0
- Carbohydrate Metabolism: 1, 1
- Pyrimidine metabolism: 1, 2
- Glycine, serine and threonine metabolism: 1, 1
- Alternate Carbon and Nitrogen source, Amines and Polyamines Metabolism: 1, 1
- Galactose metabolism: 1, 1
- Amino acids and related molecules: 1, 1
- ROS Detoxification: 1, 2
- Other Amino Acid Metabolism: 1, 1
- Biomass and maintenance functions: 1, 0
- Glutathione metabolism: 1, 1
- Vitamin B6 metabolism: 1, 1
- Benzoate degradation: 1, 1

Biomass reaction Biomass reaction: 0.000223 (6R)-10-formyltetrahydrofolate(2-) [cytosol] + 2.6e-05 di-mu-sulfido-diiron(2+) [cytosol] + 0.000223 3-(all-trans-octaprenyl)benzene-1,2-diol [cytosol] + 0.00026 tetra-mu3-sulfido-tetrairon(2+) [cytosol] + 0.513689 L-alanine [cytosol] + 0.000223 (S)-S-adenosyl-L-methionine [cytosol] + 0.295792 L-argininium(1+) [cytosol] + 0.241055 L-asparagine [cytosol] + 0.241055 L-aspartate(1-) [cytosol] + 75.5522 ATP(4-) [cytosol] + 2e-06 biotinate [cytosol] + 0.005205 calcium(2+) [cytosol] + 0.005205 chloride [cytosol] + 0.000576 coenzyme A(4-) [cytosol] + 2.5e-05 cobalt(2+) [cytosol] + 0.133508 CTP(4-) [cytosol] + 0.000709 copper(2+) [cytosol] + 0.09158 L-cysteine zwitterion [cytosol] + 0.026166 dATP(4-) [cytosol] + 0.027017 dCTP(4-) [cytosol] + 0.027017 dGTP(4-) [cytosol] + 0.026166 dTTP(4-) [cytosol] + 0.000223 Flavin adenine dinucleotide oxidized [cytosol] + 0.006715 iron(2+) [cytosol] + 0.007808 iron(3+) [cytosol] + 0.26316 L-glutamine [cytosol] + 0.26316 L-glutamate(1-) [cytosol] + 0.612638 glycine [cytosol] + 0.215096 GTP(4-) [cytosol] + 70.0288 water [cytosol] + 0.094738 L-histidine zwitterion [cytosol] + 0.290529 L-isoleucine zwitterion [cytosol] + 0.195193 potassium(1+) [cytosol] + 0.019456 (KDO)2-lipid IVA(6-) [extracellular space] + 0.450531 L-leucine zwitterion [cytosol] + 0.343161 L-lysinium(1+) [cytosol] + 0.153686 L-methionine [cytosol] + 0.008675 magnesium(2+) [cytosol] + 0.000223 (6R)-5,10-methylenetetrahydrofolate(2-) [cytosol] + 0.000691 manganese(2+) [cytosol] + 7e-06 molybdate [cytosol] + 0.013894 Two disacharide linked murein units, pentapeptide crosslinked tetrapeptide (A2pm->D-ala) (middle of chain) [periplasm] + 0.001831 NAD(1-) [cytosol] + 0.000447 NADP(3-) [cytosol] + 0.013013 ammonium [cytosol] + 0.000323 nickel(2+) [cytosol] + 0.063814 1,2-dihexadecanoyl-sn-glycero-3-phosphoethanolamine zwitterion [periplasm] + 0.075214 Phosphatidylethanolamine (dihexadec-9enoyl, n-C16:1) [periplasm] + 0.185265 L-phenylalanine zwitterion [cytosol] + 0.000223 ferroheme b(2-) [cytosol] + 0.221055 L-proline [cytosol] + 0.000223 pyridoxal 5'-phosphate(2-) [cytosol] + 0.000223 riboflavin [cytosol] + 0.215792 L-serine [cytosol] + 0.000223 siroheme(8-) [cytosol] + 0.004338 sulfate [cytosol] + 9.8e-05 succinyl-CoA(5-) [cytosol] + 0.000223 (6S)-5,6,7,8-tetrahydrofolate(2-) [cytosol] + 0.000223 thiamine(1+) diphosphate(3-) [cytosol] + 0.253687 L-threonine zwitterion [cytosol] + 0.056843 L-tryptophan zwitterion [cytosol] + 0.137896 L-tyrosine [cytosol] + 5.5e-05 ditrans,polycis-undecaprenyl diphosphate(3-) [cytosol] + 0.144104 UTP(4-) [cytosol] + 0.423162 L-valine zwitterion [cytosol] + 0.000341 zinc(2+) [cytosol] => 75.3772 ADP(3-) [cytosol] + 75.3772 hydron [cytosol] + 75.3732 hydrogenphosphate [cytosol] + 0.773903 diphosphate(3-) [cytosol]

Biomass reaction Biomass reaction: 0.000223 (6R)-10-formyltetrahydrofolate(2-) [cytosol] + 0.000223 2-demethylmenaquinol-8 [cytosol] + 2.5e-05 di-mu-sulfido-diiron(2+) [cytosol] + 0.000248 tetra-mu3-sulfido-tetrairon(2+) [cytosol] + 0.000223 5-Methyltetrahydrofolate [cytosol] + 0.000279 acetyl-CoA(4-) [cytosol] + 0.000223 cobamamide [cytosol] + 0.499149 L-alanine [cytosol] + 0.000223 (S)-S-adenosyl-L-methionine [cytosol] + 0.28742 L-argininium(1+) [cytosol] + 0.234232 L-asparagine [cytosol] + 0.234232 L-aspartate(1-) [cytosol] + 75.5522 ATP(4-) [cytosol] + 2e-06 biotinate [cytosol] + 0.004952 calcium(2+) [cytosol] + 0.000223 chorismate(2-) [cytosol] + 0.004952 chloride [cytosol] + 0.002944 Cardiolipin (tetrahexadecanoyl, n-C16:0) [periplasm] + 0.00229 Cardiolipin (tetrahexadec-9-enoyl, n-C16:1) [periplasm] + 0.00118 Cardiolipin (tetraoctadec-11-enoyl, n-C18:1) [periplasm] + 0.000168 coenzyme A(4-) [cytosol] + 2.4e-05 cobalt(2+) [cytosol] + 0.008151 Core oligosaccharide lipid A [extracellular space] + 0.129799 CTP(4-) [cytosol] + 0.000674 copper(2+) [cytosol] + 0.088988 L-cysteine zwitterion [cytosol] + 0.024805 dATP(4-) [cytosol] + 0.025612 dCTP(4-) [cytosol] + 0.025612 dGTP(4-) [cytosol] + 0.024805 dTTP(4-) [cytosol] + 0.000223 enterobactin [cytosol] + 0.000223 Flavin adenine dinucleotide oxidized [cytosol] + 0.006388 iron(2+) [cytosol] + 0.007428 iron(3+) [cytosol] + 0.255712 L-glutamine [cytosol] + 0.255712 L-glutamate(1-) [cytosol] + 0.595297 glycine [cytosol] + 0.154187 Glycogen [cytosol] + 0.000223 glutathionate(1-) [cytosol] + 0.209121 GTP(4-) [cytosol] + 70.0288 water [cytosol] + 0.000223 ferroheme o(2-) [cytosol] + 0.092056 L-histidine zwitterion [cytosol] + 0.282306 L-isoleucine zwitterion [cytosol] + 0.18569 potassium(1+) [cytosol] + 0.437778 L-leucine zwitterion [cytosol] + 3e-06 Lipoate (protein bound) [cytosol] + 0.333448 L-lysinium(1+) [cytosol] + 3.1e-05 malonyl-CoA(5-) [cytosol] + 0.149336 L-methionine [cytosol] + 0.008253 magnesium(2+) [cytosol] + 0.000223 (6R)-5,10-methylenetetrahydrofolate(2-) [cytosol] + 0.000658 manganese(2+) [cytosol] + 7e-06 molybdate [cytosol] + 7e-06 Molybdopterin cytosine dinucleotide [cytosol] + 7e-06 Molybdopterin guanine dinucleotide [cytosol] + 0.000223 menaquinol-8 [cytosol] + 0.001345 Two linked disacharide tripeptide murein units (uncrosslinked, middle of chain) [periplasm] + 0.000605 Two disacharide linked murein units, tripeptide crosslinked tetrapeptide (A2pm->D-ala) (middle of chain) [periplasm] + 0.005381 Two linked disacharide tetrapeptide murein units (uncrosslinked, middle of chain) [periplasm] + 0.005448 Two disacharide linked murein units, tetrapeptide corsslinked tetrapeptide (A2pm->D-ala) (middle of chain) [periplasm] + 0.000673 Three disacharide linked murein units (tetrapeptide crosslinked tetrapeptide (A2pm->D-ala) & tetrapeptide corsslinked tetrapeptide (A2pm->D-ala)) (middle of chain) [periplasm] + 0.001787 NAD(1-) [cytosol] + 4.5e-05 NADH(2-) [cytosol] + 0.000112 NADP(3-) [cytosol] + 0.000335 NADPH(4-) [cytosol] + 0.012379 ammonium [cytosol] + 0.000307 nickel(2+) [cytosol] + 0.044164 1,2-dihexadecanoyl-sn-glycero-3-phosphoethanolamine zwitterion [periplasm] + 0.03435 Phosphatidylethanolamine (dihexadec-9enoyl, n-C16:1) [periplasm] + 0.017704 Phosphatidylethanolamine (dioctadec-11-enoyl, n-C18:1) [periplasm] + 0.010599 Phosphatidylglycerol (dihexadecanoyl, n-C16:0) [periplasm] + 0.008244 Phosphatidylglycerol (dihexadec-9-enoyl, n-C16:1) [periplasm] + 0.004249 Phosphatidylglycerol (dioctadec-11-enoyl, n-C18:1) [periplasm] + 0.180021 L-phenylalanine zwitterion [cytosol] + 0.000223 ferroheme b(2-) [cytosol] + 0.214798 L-proline [cytosol] + 0.03327 1,4-butanediammonium [cytosol] + 0.000223 pyridoxal 5'-phosphate(2-) [cytosol] + 0.000223 ubiquinol-8 [cytosol] + 0.000223 riboflavin [cytosol] + 0.209684 L-serine [cytosol] + 0.000223 siroheme(8-) [cytosol] + 0.004126 sulfate [cytosol] + 0.006744 spermidine(3+) [cytosol] + 9.8e-05 succinyl-CoA(5-) [cytosol] + 0.000223 (6S)-5,6,7,8-tetrahydrofolate(2-) [cytosol] + 0.000223 thiamine(1+) diphosphate(3-) [cytosol] + 0.246506 L-threonine zwitterion [cytosol] + 0.055234 L-tryptophan zwitterion [cytosol] + 0.133993 L-tyrosine [cytosol] + 5.5e-05 ditrans,polycis-undecaprenyl diphosphate(3-) [cytosol] + 0.140101 UTP(4-) [cytosol] + 0.411184 L-valine zwitterion [cytosol] + 0.000324 zinc(2+) [cytosol] => 75.3772 ADP(3-) [cytosol] + 75.3772 hydron [cytosol] + 75.3732 hydrogenphosphate [cytosol] + 0.749831 diphosphate(3-) [cytosol]